Cardiolipin Biosynthesis CL(18:2(9Z,12Z)/18:2(9Z,12Z)/18:2(9Z,12Z)/18:2(9Z,12Z)) (SMP0099715, PW100738)

Organism: Drosophila melanogaster
Category: Metabolic

Reactions and transport
1. NADH + Dihydroxyacetone phosphate + Hydrogen Ion => NAD + Glycerol 3-phosphate; catalysed by Glycerol-3-phosphate dehydrogenase [NAD(+)], cytoplasmic (Gpdh)
2. Linoleoyl-CoA + Glycerol 3-phosphate => Coenzyme A + LPA(18:2(9Z,12Z)/0:0); catalysed by BcDNA.GH07066 (mino)
3. Linoleoyl-CoA + LPA(18:2(9Z,12Z)/0:0) => Coenzyme A + PA(18:2(9Z,12Z)/18:2(9Z,12Z)); catalysed by 1-acyl-sn-glycerol-3-phosphate acyltransferase (Agpat1)
4. Transport: PA(18:2(9Z,12Z)/18:2(9Z,12Z)) [Mitochondrial Outer Membrane] => PA(18:2(9Z,12Z)/18:2(9Z,12Z)) [Mitochondrial Inner Membrane]
5. Cytidine triphosphate + PA(18:2(9Z,12Z)/18:2(9Z,12Z)) => CDP-DG(18:2(9Z,12Z)/18:2(9Z,12Z)) + Pyrophosphate; catalysed by Phosphatidate cytidylyltransferase (CdsA-RA); EC 2.7.7.41
6. CDP-DG(18:2(9Z,12Z)/18:2(9Z,12Z)) + Glycerol 3-phosphate => Cytidine monophosphate + PGP(18:2(9Z,12Z)/18:2(9Z,12Z)); catalysed by CDP-diacylglycerol--glycerol-3-phosphate 3-phosphatidyltransferase (PL D); EC 2.7.8.5
7. Water + PGP(18:2(9Z,12Z)/18:2(9Z,12Z)) => Phosphate + PG(18:2(9Z,12Z)/18:2(9Z,12Z)); catalysed by Phosphatidylglycerophosphatase and protein-tyrosine phosphatase 1 (PTPMT1)
8. CDP-DG(18:2(9Z,12Z)/18:2(9Z,12Z)) + PG(18:2(9Z,12Z)/18:2(9Z,12Z)) => CL(18:2(9Z,12Z)/18:2(9Z,12Z)/18:2(9Z,12Z)/18:2(9Z,12Z)) + Cytidine monophosphate; catalysed by Probable cardiolipin synthase (CMP-forming) (CLS)

Linked pathways
Glycolysis via Dihydroxyacetone phosphate

Proteins
Phosphatidate cytidylyltransferase (CdsA-RA, B6IDT4); BcDNA.GH07066 (mino, Q9Y137); 1-acyl-sn-glycerol-3-phosphate acyltransferase (Agpat1, Q9VYJ4); Glycerol-3-phosphate dehydrogenase [NAD(+)], cytoplasmic (Gpdh, Q9VML0); CDP-diacylglycerol--glycerol-3-phosphate 3-phosphatidyltransferase (PL D, Q9VE36); Phosphatidylglycerophosphatase and protein-tyrosine phosphatase 1 (PTPMT1, Q9VCI6); Probable cardiolipin synthase (CMP-forming) (CLS, Q9VBN4)

Metabolites
CDP-DG(18:2(9Z,12Z)/18:2(9Z,12Z)); CL(18:2(9Z,12Z)/18:2(9Z,12Z)/18:2(9Z,12Z)/18:2(9Z,12Z)); Coenzyme A; Cytidine monophosphate; Cytidine triphosphate; Dihydroxyacetone phosphate; Glycerol 3-phosphate; Hydrogen Ion; LPA(18:2(9Z,12Z)/0:0); Linoleoyl-CoA; NAD; NADH; PA(18:2(9Z,12Z)/18:2(9Z,12Z)); PG(18:2(9Z,12Z)/18:2(9Z,12Z)); PGP(18:2(9Z,12Z)/18:2(9Z,12Z)); Phosphate; Pyrophosphate; Water

Description
Cardiolipin (CL) is an important component of the inner mitochondrial membrane where it constitutes about 20% of the total lipid composition. It is essential for the optimal function of numerous enzymes that are involved in mitochondrial energy metabolism (Wikipedia). Cardiolipin biosynthesis occurs mainly in the mitochondria, but there also exists an alternative synthesis route for CDP-diacylglycerol that takes place in the endoplasmic reticulum. This second route may supplement this pathway. All membrane-localized enzymes are coloured dark green in the image. First, dihydroxyacetone phosphate (or glycerone phosphate) from glycolysis is used by the cytosolic enzyme glycerol-3-phosphate dehydrogenase [NAD(+)] to synthesize sn-glycerol 3-phosphate. Second, the mitochondrial outer membrane enzyme glycerol-3-phosphate acyltransferase esterifies an acyl-group to the sn-1 position of sn-glycerol 3-phosphate to form 1-acyl-sn-glycerol 3-phosphate (lysophosphatidic acid or LPA). Third, the enzyme 1-acyl-sn-glycerol-3-phosphate acyltransferase converts LPA into phosphatidic acid (PA or 1,2-diacyl-sn-glycerol 3-phosphate) by esterifying an acyl-group to the sn-2 position of the glycerol backbone. PA is then transferred to the inner mitochondrial membrane to continue cardiolipin synthesis. Fourth, magnesium-dependent phosphatidate cytidylyltransferase catalyzes the conversion of PA into CDP-diacylglycerol. Fifth, CDP-diacylglycerol--glycerol-3-phosphate 3-phosphatidyltransferase synthesizes phosphatidylglycerophosphate (PGP). Sixth, phosphatidylglycerophosphatase and protein-tyrosine phosphatase dephosphorylates PGP to form phosphatidylglycerol (PG). Last, cardiolipin synthase catalyzes the synthesis of cardiolipin by transferring a phosphatidyl group from a second CDP-diacylglycerol to PG. It requires a divalent metal cation cofactor.

References
PMID 21676256, PMID 22409430